Pathway: Biotin metabolism - Chlamydia trachomatis L2b/8200/07
KEGG pathway ctlq00780
Organism: Chlamydia trachomatis L2b/8200/07 (Prokaryotes > Bacteria > Chlamydiota > Chlamydia)
Genes are placed on KEGG's reference pathway by orthology. The organism may not use every step.
Class: Metabolism > Metabolism of cofactors and vitamins

Biotin (vitamin H or vitamin B7) is the essential cofactor of biotin-dependent carboxylases, such as pyruvate carboxylase and acetyl-CoA carboxylase. Mammals cannot synthesize biotin, while in bacteria, fungi, and plants it is synthesized from pimelate thioester through different pathways. In E. coli and many organisms, pimelate thioester is derived from malonyl-ACP. The pathway starts with the methylation to malonyl-ACP methyl ester, followed by the fatty acid chain elongation cycle to form pimeloyl-ACP methyl ester, which is then demethylated to form pimeloyl-ACP. Pimeloyl-ACP is converted to biotin through the final four steps in the biotin bicyclic ring assembly, which are conserved among biotin-producing organisms. In B. subtilis, biotin is derived from pimeloyl-ACP formed by oxidative cleavage of long-chain acyl-ACPs. Some bacteria synthesize biotin from pimeloyl-CoA derived from pimelate. Biotin is covalently attached to biotin-dependent carboxylase by biotin protein ligase, also known as holocarboxylase synthase in mammals, to form an active holocarboxylase. After degradation of the biotinylated carboxylase into biocytin, it is further degraded by biotinidase to release free biotin, which is recycled in holocarboxylase synthesis. Biotin is catabolized by beta-oxidation of the valeric acid side chain or oxidation of sulfur in the heterocyclic ring.

## Pimeloyl-ACP biosynthesis, BioC-BioH pathway, malonyl-ACP => pimeloyl-ACP (module M00572, partly present)
1) Malonyl-[acyl-carrier protein] => Malonyl-[acp] methyl ester. Reaction R09543. No gene is listed for this step.
2) Malonyl-[acp] methyl ester => 3-Ketoglutaryl-[acp] methyl ester. Malonyl-[acp] methyl ester + Malonyl-[acyl-carrier protein] <=> 3-Ketoglutaryl-[acp] methyl ester + CO2 + Acyl-carrier protein (R10115, EC 2.3.1.179). Catalysed by 3-oxoacyl-[acyl-carrier-protein] synthase II: L2B8200_00818.
3) 3-Ketoglutaryl-[acp] methyl ester => 3-Hydroxyglutaryl-[acp] methyl ester. 3-Ketoglutaryl-[acp] methyl ester + NADPH + H+ <=> 3-Hydroxyglutaryl-[acp] methyl ester + NADP+ (R10116, EC 1.1.1.100). Catalysed by 3-oxoacyl-[acyl-carrier protein] reductase: L2B8200_00242.
4) 3-Hydroxyglutaryl-[acp] methyl ester => Enoylglutaryl-[acp] methyl ester. 3-Hydroxyglutaryl-[acp] methyl ester <=> Enoylglutaryl-[acp] methyl ester + H2O (R10117, EC 4.2.1.59). Catalysed by 3-hydroxyacyl-[acyl-carrier-protein] dehydratase: L2B8200_00558.
5) Enoylglutaryl-[acp] methyl ester => Glutaryl-[acp] methyl ester. Enoylglutaryl-[acp] methyl ester + NADPH + H+ <=> Glutaryl-[acp] methyl ester + NADP+ (R10118, EC 1.3.1.10). Catalysed by enoyl-[acyl-carrier protein] reductase I: L2B8200_00105.
6) Glutaryl-[acp] methyl ester => 3-Ketopimeloyl-[acp] methyl ester. Glutaryl-[acp] methyl ester + Malonyl-[acyl-carrier protein] <=> 3-Ketopimeloyl-[acp] methyl ester + CO2 + Acyl-carrier protein (R10119, EC 2.3.1.179). Catalysed by 3-oxoacyl-[acyl-carrier-protein] synthase II: L2B8200_00818.
7) 3-Ketopimeloyl-[acp] methyl ester => 3-Hydroxypimeloyl-[acp] methyl ester. 3-Ketopimeloyl-[acp] methyl ester + NADPH + H+ <=> 3-Hydroxypimeloyl-[acp] methyl ester + NADP+ (R10120, EC 1.1.1.100). Catalysed by 3-oxoacyl-[acyl-carrier protein] reductase: L2B8200_00242.
8) 3-Hydroxypimeloyl-[acp] methyl ester => Enoylpimeloyl-[acp] methyl ester. 3-Hydroxypimeloyl-[acp] methyl ester <=> Enoylpimeloyl-[acp] methyl ester + H2O (R10121, EC 4.2.1.59). Catalysed by 3-hydroxyacyl-[acyl-carrier-protein] dehydratase: L2B8200_00558.
9) Enoylpimeloyl-[acp] methyl ester => Pimeloyl-[acyl-carrier protein] methyl ester. Enoylpimeloyl-[acp] methyl ester + NADPH + H+ <=> Pimeloyl-[acyl-carrier protein] methyl ester + NADP+ (R10122, EC 1.3.1.10). Catalysed by enoyl-[acyl-carrier protein] reductase I: L2B8200_00105.
10) Pimeloyl-[acyl-carrier protein] methyl ester => Pimeloyl-[acyl-carrier protein]. Reaction R09725. No gene is listed for this step.

## Further reactions
  Pimeloyl-[acyl-carrier protein] => 8-Amino-7-oxononanoate. Pimeloyl-[acyl-carrier protein] + L-Alanine <=> 8-Amino-7-oxononanoate + Acyl-carrier protein + CO2 (R10124, EC 2.3.1.47). Catalysed by 8-amino-7-oxononanoate synthase: L2B8200_00825.
  Pimeloyl-CoA => 8-Amino-7-oxononanoate. Pimeloyl-CoA + L-Alanine <=> 8-Amino-7-oxononanoate + CoA + CO2 (R03210, EC 2.3.1.47). Catalysed by 8-amino-7-oxononanoate synthase: L2B8200_00825.
  Biotin => Biotinyl-5'-AMP. ATP + Biotin <=> Diphosphate + Biotinyl-5'-AMP (R01074, EC 6.3.4.15). Catalysed by BirA family transcriptional regulator, biotin operon repressor / biotin---[acetyl-CoA-carboxylase] ligase: L2B8200_00765.
  Biotinyl-5'-AMP => Holo-[carboxylase]. Biotinyl-5'-AMP + Apo-[carboxylase] <=> AMP + Holo-[carboxylase] (R05145, EC 6.3.4.15). Catalysed by BirA family transcriptional regulator, biotin operon repressor / biotin---[acetyl-CoA-carboxylase] ligase: L2B8200_00765.
